Model Exported from COBRA Toolbox (duartetorreserick/Genome-scale_metabolic_reconstruction): Reactions with no subsystem (part 1 of 3)
Organism: an organism or community that the file does not name
311 reactions and 411 genes.

reaction | equation | compartment | EC | gene rule | PMID
RXN-17121 | a [protein]-L-arginine + 2 S-adenosyl-L-methionine => a [protein]-Nomega,Nomega-dimethyl-L-arginine + 2 S-adenosyl-L-homocysteine + 2 H+ | cytosol | 2.1.1.319 | G_PHVUL.002G105300 [PHVUL.002G105300] or G_PHVUL.004G172200 [PHVUL.004G172200] or G_PHVUL.005G024700 [PHVUL.005G024700] or G_PHVUL.009G198900 [PHVUL.009G198900] or G_PHVUL.009G099900 [PHVUL.009G099900] or G_PHVUL.009G248200 [PHVUL.009G248200] or G_PHVUL.003G001000 [PHVUL.003G001000] or G_PHVUL.003G105500 [PHVUL.003G105500] | -
RXN-16889 | a [protein]-L-arginine + S-adenosyl-L-methionine <=> S-adenosyl-L-homocysteine + H+ + a [protein]-Nomega-methyl-L-arginine | cytosol | 2.1.1.321 | G_PHVUL.011G027550 [PHVUL.011G027550] or G_PHVUL.006G006200 [PHVUL.006G006200] or G_PHVUL.003G105500 [PHVUL.003G105500] or G_PHVUL.003G001000 [PHVUL.003G001000] or G_PHVUL.009G248200 [PHVUL.009G248200] or G_PHVUL.009G099900 [PHVUL.009G099900] or G_PHVUL.009G198900 [PHVUL.009G198900] or G_PHVUL.005G024700 [PHVUL.005G024700] or G_PHVUL.004G172200 [PHVUL.004G172200] or G_PHVUL.002G105300 [PHVUL.002G105300] | -
RXN-16892 | S-adenosyl-L-methionine + a [protein]-Nomega-methyl-L-arginine <=> S-adenosyl-L-homocysteine + H+ + a [protein]-Nomega,N'omega-dimethyl-L-arginine | cytosol | - | G_PHVUL.009G099900 [PHVUL.009G099900] or G_PHVUL.011G027550 [PHVUL.011G027550] or G_PHVUL.006G006200 [PHVUL.006G006200] | -
RXN-16891 | S-adenosyl-L-methionine + a [protein]-Nomega-methyl-L-arginine <=> a [protein]-Nomega,Nomega-dimethyl-L-arginine + S-adenosyl-L-homocysteine + H+ | cytosol | - | G_PHVUL.003G105500 [PHVUL.003G105500] or G_PHVUL.003G001000 [PHVUL.003G001000] or G_PHVUL.009G248200 [PHVUL.009G248200] or G_PHVUL.009G099900 [PHVUL.009G099900] or G_PHVUL.009G198900 [PHVUL.009G198900] or G_PHVUL.005G024700 [PHVUL.005G024700] or G_PHVUL.004G172200 [PHVUL.004G172200] or G_PHVUL.002G105300 [PHVUL.002G105300] | -
RXN-13183: L-galactonolactone dehydrogenase | L-galactono-1,4-lactone + 4 an oxidized c-type cytochrome <=> 4 H+ + 4 a reduced c-type cytochrome + L-dehydro-ascorbate | cytosol | 1.3.2.3 | G_PHVUL.007G247900 [PHVUL.007G247900] | -
RXN-13183-CPD-330/Cytochromes-C554-Ox//L-DEHYDRO-ASCORBATE/Cytochromes-C554-Red/PROTON.77. | L-galactono-1,4-lactone + 4 an oxidized cytochrome c554 <=> 4 H+ + L-dehydro-ascorbate + 4 a reduced cytochrome c554 | cytosol | - | G_PHVUL.007G247900 [PHVUL.007G247900] | -
D-LACTATE-DEHYDROGENASE-CYTOCHROME-RXN-D-LACTATE/Cytochromes-C554-Ox//PYRUVATE/Cytochromes-C554-Red/PROTON.68. | 2 an oxidized cytochrome c554 + (R)-lactate <=> 2 H+ + pyruvate + 2 a reduced cytochrome c554 | cytosol | - | G_PHVUL.001G199000 [PHVUL.001G199000] | -
D-LACTATE-DEHYDROGENASE-CYTOCHROME-RXN-D-LACTATE/Oxidized-CycA1-cytochromes//PYRUVATE/Reduced-CycA1-cytochromes/PROTON.80. | (R)-lactate + 2 an oxidized CycA1 cytochrome <=> 2 H+ + pyruvate + 2 a reduced CycA1 cytochrome | cytosol | - | G_PHVUL.001G199000 [PHVUL.001G199000] | -
ORNITHINE--OXO-ACID-AMINOTRANSFERASE-RXN-L-ORNITHINE/PYRUVATE//L-ALPHA-ALANINE/L-GLUTAMATE_GAMMA-SEMIALDEHYDE.69. | pyruvate + L-ornithine <=> L-glutamate-5-semialdehyde + L-alanine | cytosol | - | G_PHVUL.002G180400 [PHVUL.002G180400] | -
ORNITHINE--OXO-ACID-AMINOTRANSFERASE-RXN-L-ORNITHINE/2-KETO-6-AMINO-CAPROATE//LYS/L-GLUTAMATE_GAMMA-SEMIALDEHYDE.72. | L-ornithine + 6-amino-2-oxohexanoate <=> L-glutamate-5-semialdehyde + L-lysine | cytosol | - | G_PHVUL.002G180400 [PHVUL.002G180400] | -
ORNITHINE--OXO-ACID-AMINOTRANSFERASE-RXN-L-ORNITHINE/CPD-479//MET/L-GLUTAMATE_GAMMA-SEMIALDEHYDE.56. | L-ornithine + 4-(methylsulfanyl)-2-oxobutanoate <=> L-glutamate-5-semialdehyde + L-methionine | cytosol | - | G_PHVUL.002G180400 [PHVUL.002G180400] | -
ORNITHINE--OXO-ACID-AMINOTRANSFERASE-RXN-L-ORNITHINE/PHENYL-PYRUVATE//PHE/L-GLUTAMATE_GAMMA-SEMIALDEHYDE.64. | L-ornithine + 3-phenyl-2-oxopropanoate <=> L-glutamate-5-semialdehyde + L-phenylalanine | cytosol | - | G_PHVUL.002G180400 [PHVUL.002G180400] | -
ORNITHINE--OXO-ACID-AMINOTRANSFERASE-RXN-L-ORNITHINE/2-KETOGLUTARATE//GLT/L-GLUTAMATE_GAMMA-SEMIALDEHYDE.64. | 2-oxoglutarate + L-ornithine <=> L-glutamate + L-glutamate-5-semialdehyde | cytosol | - | G_PHVUL.002G180400 [PHVUL.002G180400] | -
RXN-12878 | H2O + L-glutamate + 2 an oxidized ferredoxin [iron-sulfur] cluster <=> 2 H+ + ammonium + 2-oxoglutarate + 2 a reduced ferredoxin [iron-sulfur] cluster | cytosol | - | G_PHVUL.001G123900 [PHVUL.001G123900] | -
RXN-16837 | H+ + NADH + 2 NADP+ + 2 a reduced ferredoxin [iron-sulfur] cluster <=> NAD+ + 2 NADPH + 2 an oxidized ferredoxin [iron-sulfur] cluster | cytosol | 1.6.1.4 | G_PHVUL.003G072700 [PHVUL.003G072700] | -
RXN-9944 | 2 H+ + 2 a reduced ferredoxin [iron-sulfur] cluster + an oxidized thioredoxin => 2 an oxidized ferredoxin [iron-sulfur] cluster + a reduced thioredoxin | cytosol | 1.8.7.2 | G_PHVUL.004G020500 [PHVUL.004G020500] or G_PHVUL.004G000400 [PHVUL.004G000400] | -
_1.8.4.14-RXN: 1.8.4.14-RXN | H2O + L-methionine + an oxidized thioredoxin <=> L-methionine-(R)-S-oxide + a reduced thioredoxin | cytosol | 1.8.4.14 | G_PHVUL.011G173000 [PHVUL.011G173000] | -
RXN-13193: zeaxanthin epoxidase | 4 H+ + 2 oxygen + 4 a reduced ferredoxin [iron-sulfur] cluster + zeaxanthin => 2 H2O + violaxanthin + 4 an oxidized ferredoxin [iron-sulfur] cluster | cytosol | 1.14.15.21 | G_PHVUL.002G018700 [PHVUL.002G018700] or G_PHVUL.L004437 [PHVUL.L004437] or G_PHVUL.011G214600 [PHVUL.011G214600] or G_PHVUL.003G243800 [PHVUL.003G243800] | -
RXN-13185: violaxanthin de-epoxidase | 2 H+ + violaxanthin + 2 L-ascorbate <=> 2 H2O + 2 L-dehydro-ascorbate + zeaxanthin | cytosol | 1.23.5.1 | G_PHVUL.002G265800 [PHVUL.002G265800] or G_PHVUL.006G108200 [PHVUL.006G108200] | -
RXN-13183-CPD-330/Oxidized-cytochromes-C4//L-DEHYDRO-ASCORBATE/Reduced-cytochromes-C4/PROTON.83. | L-galactono-1,4-lactone + 4 an oxidized cytochrome c4 <=> 4 H+ + L-dehydro-ascorbate + 4 a reduced cytochrome c4 | cytosol | - | G_PHVUL.007G247900 [PHVUL.007G247900] | -
RXN-13183-CPD-330/Oxidized-CycA1-cytochromes//L-DEHYDRO-ASCORBATE/Reduced-CycA1-cytochromes/PROTON.89. | L-galactono-1,4-lactone + 4 an oxidized CycA1 cytochrome <=> 4 H+ + L-dehydro-ascorbate + 4 a reduced CycA1 cytochrome | cytosol | - | G_PHVUL.007G247900 [PHVUL.007G247900] | -
D-LACTATE-DEHYDROGENASE-CYTOCHROME-RXN-D-LACTATE/Oxidized-cytochromes-C4//PYRUVATE/Reduced-cytochromes-C4/PROTON.74. | (R)-lactate + 2 an oxidized cytochrome c4 <=> 2 H+ + pyruvate + 2 a reduced cytochrome c4 | cytosol | - | G_PHVUL.001G199000 [PHVUL.001G199000] | -
_2OXOGLUTDECARB-RXN: 2OXOGLUTDECARB-RXN | H+ + 2-oxoglutarate + a [2-oxoglutarate dehydrogenase E2 protein] N6-lipoyl-L-lysine => CO2 + a [2-oxoglutarate dehydrogenase E2 protein] N6-S-succinyldihydrolipoyl-L-lysine | cytosol | 1.2.4.2 | G_PHVUL.008G014400 [PHVUL.008G014400] or G_PHVUL.007G011400 [PHVUL.007G011400] | -
Biomass | 1420.46 H2O + 2.69447 ATP + 55.6881 beta-D-fructofuranose + 80.2328 sucrose + 85.753 L-glutamate + 1400 N-methylethanolamine phosphate + 44.967 beta-D-glucopyranose + 2.69447 GTP + 56.8168 GDP-beta-L-galactose + 9.24734 citrate + 22.7417 palmitate + 10.904 stearate + 1059.91 L-asparagine + 9.24497 L-valine + 3.27096 L-aspartate + 12.8692 glycine + 16.4207 (S)-malate + 2.69447 L-glutamine + 7.69693 L-phenylalanine + 2.67899 L-isoleucine + 19.0645 oleate + 10.4071 succinate + 21.0336 myo-inositol + 2.88841 L-proline + 5.73563 5-oxo-L-proline + 9.28434 L-serine + 4.5836 L-threonine + 66.5721 linoleate => 774.167 H+ + 32.4465 diphosphate + 56.8168 GDP | cytosol | - | - | -
ORNITHINE--OXO-ACID-AMINOTRANSFERASE-RXN-L-ORNITHINE/2-KETO-ISOVALERATE//VAL/L-GLUTAMATE_GAMMA-SEMIALDEHYDE.67. | L-ornithine + 3-methyl-2-oxobutanoate <=> L-glutamate-5-semialdehyde + L-valine | cytosol | - | G_PHVUL.002G180400 [PHVUL.002G180400] | -
ORNITHINE--OXO-ACID-AMINOTRANSFERASE-RXN-L-ORNITHINE/2-KETO-GLUTARAMATE//GLN/L-GLUTAMATE_GAMMA-SEMIALDEHYDE.67. | L-ornithine + 2-oxoglutaramate <=> L-glutamate-5-semialdehyde + L-glutamine | cytosol | - | G_PHVUL.002G180400 [PHVUL.002G180400] | -
ORNITHINE--OXO-ACID-AMINOTRANSFERASE-RXN-L-ORNITHINE/P-HYDROXY-PHENYLPYRUVATE//TYR/L-GLUTAMATE_GAMMA-SEMIALDEHYDE.73. | L-ornithine + 3-(4-hydroxyphenyl)pyruvate <=> L-tyrosine + L-glutamate-5-semialdehyde | cytosol | - | G_PHVUL.002G180400 [PHVUL.002G180400] | -
ORNITHINE--OXO-ACID-AMINOTRANSFERASE-RXN-L-ORNITHINE/GLYOX//GLY/L-GLUTAMATE_GAMMA-SEMIALDEHYDE.54. | L-ornithine + glyoxylate <=> L-glutamate-5-semialdehyde + glycine | cytosol | - | G_PHVUL.002G180400 [PHVUL.002G180400] | -
RXN-13328: 4-aminobutanoate:glyoxylate aminotransferase | 4-aminobutanoate + glyoxylate <=> succinate semialdehyde + glycine | cytosol | 2.6.1.96 | G_PHVUL.011G024300 [PHVUL.011G024300] | -
RXN0-7188 | L-methionine + hydrogen peroxide => H2O + L-methionine-(R)-S-oxide | cytosol | - | - | -
RXN-13197: ATP:1D-myo-inositol-1,4,5-trisphosphate 3,6-phosphotransferase | 2 ATP + D-myo-inositol (1,4,5)-trisphosphate <=> 2 H+ + 2 ADP + D-myo-inositol 1,3,4,5,6-pentakisphosphate | cytosol | 2.7.1.151 | G_PHVUL.011G214900 [PHVUL.011G214900] | -
RXN-14014-DELTA1-PIPERIDEINE-2-6-DICARBOXYLATE/NAD/WATER//CPD-14443/NADH/PROTON.70. | H+ + NADH + (2S,4S)-4-hydroxy-2,3,4,5-tetrahydrodipicolinate => H2O + NAD+ + (S)-2,3,4,5-tetrahydrodipicolinate | cytosol | - | G_PHVUL.010G108900 [PHVUL.010G108900] or G_PHVUL.007G066600 [PHVUL.007G066600] or G_PHVUL.001G003100 [PHVUL.001G003100] | -
GLUCOSE-1-PHOSPHAT-RXN-GLC-1-P/WATER//ALPHA-GLUCOSE/Pi.32. | H2O + alpha-D-glucopyranose 1-phosphate => phosphate + alpha-D-glucopyranose | cytosol | - | G_PHVUL.002G004200 [PHVUL.002G004200] or G_PHVUL.002G004300 [PHVUL.002G004300] or G_PHVUL.001G078300 [PHVUL.001G078300] or G_PHVUL.009G221900 [PHVUL.009G221900] or G_PHVUL.009G169900 [PHVUL.009G169900] or G_PHVUL.003G126200 [PHVUL.003G126200] | -
RXN-13470-CPD-14461/WATER//CPD-8097/ALPHA-GLUCOSE.40. | H2O + esculin <=> alpha-D-glucopyranose + esculetin | cytosol | - | - | -
GLUCOKIN-RXN-ALPHA-GLUCOSE/ATP//GLC-6-P/ADP/PROTON.38. | ATP + alpha-D-glucopyranose => H+ + ADP + beta-D-glucose 6-phosphate | cytosol | - | G_PHVUL.003G231300 [PHVUL.003G231300] or G_PHVUL.011G023700 [PHVUL.011G023700] or G_PHVUL.001G007000 [PHVUL.001G007000] or G_PHVUL.002G034000 [PHVUL.002G034000] | -
RXN66-526-GLC-6-P/WATER//ALPHA-GLUCOSE/Pi.32. | H2O + beta-D-glucose 6-phosphate => phosphate + alpha-D-glucopyranose | cytosol | - | G_PHVUL.002G004200 [PHVUL.002G004200] or G_PHVUL.002G004300 [PHVUL.002G004300] or G_PHVUL.001G078300 [PHVUL.001G078300] or G_PHVUL.009G221900 [PHVUL.009G221900] or G_PHVUL.009G169900 [PHVUL.009G169900] or G_PHVUL.003G126200 [PHVUL.003G126200] | -
GLUCOKIN-RXN-ALPHA-GLUCOSE/ATP//ALPHA-GLC-6-P/ADP/PROTON.44. | ATP + alpha-D-glucopyranose => H+ + ADP + alpha-D-glucose 6-phosphate | cytosol | - | G_PHVUL.003G231300 [PHVUL.003G231300] or G_PHVUL.011G023700 [PHVUL.011G023700] or G_PHVUL.001G007000 [PHVUL.001G007000] or G_PHVUL.002G034000 [PHVUL.002G034000] | -
RXN66-526-ALPHA-GLC-6-P/WATER//ALPHA-GLUCOSE/Pi.38. | H2O + alpha-D-glucose 6-phosphate => phosphate + alpha-D-glucopyranose | cytosol | - | G_PHVUL.002G004200 [PHVUL.002G004200] or G_PHVUL.002G004300 [PHVUL.002G004300] or G_PHVUL.001G078300 [PHVUL.001G078300] or G_PHVUL.009G221900 [PHVUL.009G221900] or G_PHVUL.009G169900 [PHVUL.009G169900] or G_PHVUL.003G126200 [PHVUL.003G126200] | -
RXN-9603-NDP-alpha-D-glucoses/ALPHA-GLUCOSE//TREHALOSE/Nucleoside-Diphosphates/PROTON.77. | alpha-D-glucopyranose + an NDP-alpha-D-glucose <=> H+ + a nucleoside diphosphate + alpha,alpha-trehalose | cytosol | - | G_PHVUL.009G060600 [PHVUL.009G060600] | -
RXN-6222-NDP-glucoses/BETA-D-FRUCTOSE//Nucleoside-Diphosphates/SUCROSE/PROTON.69. | beta-D-fructofuranose + a nucleoside diphosphate-glucose <=> H+ + a nucleoside diphosphate + sucrose | cytosol | - | G_PHVUL.003G127500 [PHVUL.003G127500] or G_PHVUL.009G223800 [PHVUL.009G223800] or G_PHVUL.009G250800 [PHVUL.009G250800] or G_PHVUL.008G241300 [PHVUL.008G241300] or G_PHVUL.004G142800 [PHVUL.004G142800] or G_PHVUL.001G209600 [PHVUL.001G209600] or G_PHVUL.006G087300 [PHVUL.006G087300] | -
RXN-9603-NDP-alpha-D-glucoses/GLC//TREHALOSE/Nucleoside-Diphosphates/PROTON.67. | beta-D-glucopyranose + an NDP-alpha-D-glucose <=> H+ + a nucleoside diphosphate + alpha,alpha-trehalose | cytosol | - | G_PHVUL.009G060600 [PHVUL.009G060600] | -
RXN-6222-NDP-glucoses/CPD-10723//Nucleoside-Diphosphates/SUCROSE/PROTON.63. | a nucleoside diphosphate-glucose + alpha-D-fructofuranose <=> H+ + a nucleoside diphosphate + sucrose | cytosol | - | G_PHVUL.003G127500 [PHVUL.003G127500] or G_PHVUL.009G223800 [PHVUL.009G223800] or G_PHVUL.009G250800 [PHVUL.009G250800] or G_PHVUL.008G241300 [PHVUL.008G241300] or G_PHVUL.004G142800 [PHVUL.004G142800] or G_PHVUL.001G209600 [PHVUL.001G209600] or G_PHVUL.006G087300 [PHVUL.006G087300] | -
RXN-6222-ADP-D-GLUCOSE/CPD-10723//DGDP/SUCROSE/PROTON.45. | ADP-alpha-D-glucose + alpha-D-fructofuranose <=> H+ + sucrose + dGDP | cytosol | - | G_PHVUL.003G127500 [PHVUL.003G127500] or G_PHVUL.009G223800 [PHVUL.009G223800] or G_PHVUL.009G250800 [PHVUL.009G250800] or G_PHVUL.008G241300 [PHVUL.008G241300] or G_PHVUL.004G142800 [PHVUL.004G142800] or G_PHVUL.001G209600 [PHVUL.001G209600] or G_PHVUL.006G087300 [PHVUL.006G087300] | -
RXN-6222-ADP-D-GLUCOSE/Fructofuranose//DGDP/SUCROSE/PROTON.50. | ADP-alpha-D-glucose + D-fructofuranose <=> H+ + sucrose + dGDP | cytosol | - | G_PHVUL.003G127500 [PHVUL.003G127500] or G_PHVUL.009G223800 [PHVUL.009G223800] or G_PHVUL.009G250800 [PHVUL.009G250800] or G_PHVUL.008G241300 [PHVUL.008G241300] or G_PHVUL.004G142800 [PHVUL.004G142800] or G_PHVUL.001G209600 [PHVUL.001G209600] or G_PHVUL.006G087300 [PHVUL.006G087300] | -
RXN-9603-ADP-D-GLUCOSE/Glucopyranose//TREHALOSE/DGDP/PROTON.51. | D-glucopyranose + ADP-alpha-D-glucose <=> H+ + alpha,alpha-trehalose + dGDP | cytosol | - | G_PHVUL.009G060600 [PHVUL.009G060600] | -
RXN-9603-ADP-D-GLUCOSE/GLC//TREHALOSE/DGDP/PROTON.41. | beta-D-glucopyranose + ADP-alpha-D-glucose <=> H+ + alpha,alpha-trehalose + dGDP | cytosol | - | G_PHVUL.009G060600 [PHVUL.009G060600] | -
RXN-6222-ADP-D-GLUCOSE/BETA-D-FRUCTOSE//DGDP/SUCROSE/PROTON.51. | beta-D-fructofuranose + ADP-alpha-D-glucose <=> H+ + sucrose + dGDP | cytosol | - | G_PHVUL.003G127500 [PHVUL.003G127500] or G_PHVUL.009G223800 [PHVUL.009G223800] or G_PHVUL.009G250800 [PHVUL.009G250800] or G_PHVUL.008G241300 [PHVUL.008G241300] or G_PHVUL.004G142800 [PHVUL.004G142800] or G_PHVUL.001G209600 [PHVUL.001G209600] or G_PHVUL.006G087300 [PHVUL.006G087300] | -
RXN-9603-ADP-D-GLUCOSE/ALPHA-GLUCOSE//TREHALOSE/DGDP/PROTON.51. | alpha-D-glucopyranose + ADP-alpha-D-glucose <=> H+ + alpha,alpha-trehalose + dGDP | cytosol | - | G_PHVUL.009G060600 [PHVUL.009G060600] | -
RXN-9613-CPD-12575/GLC//TREHALOSE/UDP/PROTON.36. | UDP-alpha-D-glucose + beta-D-glucopyranose <=> H+ + UDP + alpha,alpha-trehalose | cytosol | - | G_PHVUL.010G151400 [PHVUL.010G151400] | -
RXN-9613-CPD-12575/ALPHA-GLUCOSE//TREHALOSE/UDP/PROTON.46. | UDP-alpha-D-glucose + alpha-D-glucopyranose <=> H+ + UDP + alpha,alpha-trehalose | cytosol | - | G_PHVUL.010G151400 [PHVUL.010G151400] | -
_3.2.1.48-RXN-SUCROSE/WATER//BETA-D-FRUCTOSE/GLC.35.: 3.2.1.48-RXN-SUCROSE/WATER//BETA-D-FRUCTOSE/GLC.35. | H2O + sucrose => beta-D-fructofuranose + beta-D-glucopyranose | cytosol | - | G_PHVUL.007G091300 [PHVUL.007G091300] or G_PHVUL.007G203100 [PHVUL.007G203100] or G_PHVUL.001G224200 [PHVUL.001G224200] or G_PHVUL.002G266600 [PHVUL.002G266600] | -
GLUCOKIN-RXN-GLC/ATP//ALPHA-GLC-6-P/ADP/PROTON.34. | ATP + beta-D-glucopyranose => H+ + ADP + alpha-D-glucose 6-phosphate | cytosol | - | G_PHVUL.003G231300 [PHVUL.003G231300] or G_PHVUL.011G023700 [PHVUL.011G023700] or G_PHVUL.001G007000 [PHVUL.001G007000] or G_PHVUL.002G034000 [PHVUL.002G034000] | -
RXN-16998-ALPHA-GLUCOSE-16-BISPHOSPHATE/Phosphoglucomutase//ALPHA-GLC-6-P/Phosphorylated-phosphoglucomutase.98. | alpha-glucose 1,6-bisphosphate + a phosphoglucomutase <=> alpha-D-glucose 6-phosphate + a phosphorylated phosphoglucomutase | cytosol | - | G_PHVUL.007G064900 [PHVUL.007G064900] or G_PHVUL.007G094900 [PHVUL.007G094900] or G_PHVUL.002G318400 [PHVUL.002G318400] or G_PHVUL.002G096000 [PHVUL.002G096000] | -
PHOSPHOGLUCMUT-RXN-GLC-1-P//ALPHA-GLC-6-P.23. | alpha-D-glucopyranose 1-phosphate <=> alpha-D-glucose 6-phosphate | cytosol | - | G_PHVUL.002G096000 [PHVUL.002G096000] or G_PHVUL.002G318400 [PHVUL.002G318400] or G_PHVUL.007G094900 [PHVUL.007G094900] or G_PHVUL.007G064900 [PHVUL.007G064900] | -
MYO-INOSITOL-1-PHOSPHATE-SYNTHASE-RXN-ALPHA-GLC-6-P//1-L-MYO-INOSITOL-1-P.36. | alpha-D-glucose 6-phosphate => 1D-myo-inositol 3-monophosphate | cytosol | - | G_PHVUL.001G251000 [PHVUL.001G251000] or G_PHVUL.002G261700 [PHVUL.002G261700] | -
TREHALOSE6PSYN-RXN-CPD-12575/ALPHA-GLC-6-P//TREHALOSE-6P/UDP/PROTON.49. | UDP-alpha-D-glucose + alpha-D-glucose 6-phosphate <=> H+ + UDP + alpha,alpha-trehalose 6-phosphate | cytosol | - | G_PHVUL.003G016300 [PHVUL.003G016300] or G_PHVUL.003G150400 [PHVUL.003G150400] or G_PHVUL.003G053000 [PHVUL.003G053000] or G_PHVUL.003G198800 [PHVUL.003G198800] or G_PHVUL.009G180300 [PHVUL.009G180300] or G_PHVUL.005G076500 [PHVUL.005G076500] or G_PHVUL.011G170300 [PHVUL.011G170300] or G_PHVUL.011G127700 [PHVUL.011G127700] or G_PHVUL.007G031800 [PHVUL.007G031800] or G_PHVUL.002G072400 [PHVUL.002G072400] or G_PHVUL.002G243600 [PHVUL.002G243600] or G_PHVUL.002G102300 [PHVUL.002G102300] | -
TREHALOSE6PSYN-RXN-CPD-12575/GLC-6-P//TREHALOSE-6P/UDP/PROTON.43. | UDP-alpha-D-glucose + beta-D-glucose 6-phosphate <=> H+ + UDP + alpha,alpha-trehalose 6-phosphate | cytosol | - | G_PHVUL.003G016300 [PHVUL.003G016300] or G_PHVUL.003G150400 [PHVUL.003G150400] or G_PHVUL.003G053000 [PHVUL.003G053000] or G_PHVUL.003G198800 [PHVUL.003G198800] or G_PHVUL.009G180300 [PHVUL.009G180300] or G_PHVUL.005G076500 [PHVUL.005G076500] or G_PHVUL.011G170300 [PHVUL.011G170300] or G_PHVUL.011G127700 [PHVUL.011G127700] or G_PHVUL.007G031800 [PHVUL.007G031800] or G_PHVUL.002G072400 [PHVUL.002G072400] or G_PHVUL.002G243600 [PHVUL.002G243600] or G_PHVUL.002G102300 [PHVUL.002G102300] | -
RXN66-526-ALPHA-GLC-6-P/WATER//GLC/Pi.28. | H2O + alpha-D-glucose 6-phosphate => phosphate + beta-D-glucopyranose | cytosol | - | G_PHVUL.002G004200 [PHVUL.002G004200] or G_PHVUL.002G004300 [PHVUL.002G004300] or G_PHVUL.001G078300 [PHVUL.001G078300] or G_PHVUL.009G221900 [PHVUL.009G221900] or G_PHVUL.009G169900 [PHVUL.009G169900] or G_PHVUL.003G126200 [PHVUL.003G126200] | -
_1.1.99.28-RXN-CPD-15382/GLC//GLC-D-LACTONE/SORBITOL.38.: 1.1.99.28-RXN-CPD-15382/GLC//GLC-D-LACTONE/SORBITOL.38. | beta-D-glucopyranose + keto-D-fructose <=> D-glucono-1,5-lactone + D-sorbitol | cytosol | - | G_PHVUL.005G150400 [PHVUL.005G150400] | -
_1.1.99.28-RXN-CPD-15382/ALPHA-GLUCOSE//GLC-D-LACTONE/SORBITOL.48.: 1.1.99.28-RXN-CPD-15382/ALPHA-GLUCOSE//GLC-D-LACTONE/SORBITOL.48. | alpha-D-glucopyranose + keto-D-fructose <=> D-glucono-1,5-lactone + D-sorbitol | cytosol | - | G_PHVUL.005G150400 [PHVUL.005G150400] | -
AMYLOMALT-RXN-MALTOTETRAOSE/GLC//MALTOTRIOSE/CPD-15717.41. | beta-D-glucopyranose + maltotetraose <=> beta-maltose + maltotriose | cytosol | - | G_PHVUL.009G139500 [PHVUL.009G139500] or G_PHVUL.001G117700 [PHVUL.001G117700] | -
AMYLOMALT-RXN-MALTOTETRAOSE/Glucopyranose//MALTOTRIOSE/CPD-15717.51. | D-glucopyranose + maltotetraose <=> beta-maltose + maltotriose | cytosol | - | G_PHVUL.009G139500 [PHVUL.009G139500] or G_PHVUL.001G117700 [PHVUL.001G117700] | -
AMYLOMALT-RXN-MALTOTETRAOSE/ALPHA-GLUCOSE//MALTOTRIOSE/CPD-15717.51. | alpha-D-glucopyranose + maltotetraose <=> beta-maltose + maltotriose | cytosol | - | G_PHVUL.009G139500 [PHVUL.009G139500] or G_PHVUL.001G117700 [PHVUL.001G117700] | -
AMYLOMALT-RXN-MALTOTETRAOSE/GLC//MALTOTRIOSE/MALTOSE.39. | beta-D-glucopyranose + maltotetraose <=> maltotriose + maltose | cytosol | - | G_PHVUL.009G139500 [PHVUL.009G139500] or G_PHVUL.001G117700 [PHVUL.001G117700] | -
AMYLOMALT-RXN-MALTOTETRAOSE/ALPHA-GLUCOSE//MALTOTRIOSE/MALTOSE.49. | alpha-D-glucopyranose + maltotetraose <=> maltotriose + maltose | cytosol | - | G_PHVUL.009G139500 [PHVUL.009G139500] or G_PHVUL.001G117700 [PHVUL.001G117700] | -
GLUCOKIN-RXN-GLC/ATP//D-glucopyranose-6-phosphate/ADP/PROTON.48. | ATP + beta-D-glucopyranose => H+ + ADP + D-glucopyranose 6-phosphate | cytosol | - | G_PHVUL.003G231300 [PHVUL.003G231300] or G_PHVUL.011G023700 [PHVUL.011G023700] or G_PHVUL.001G007000 [PHVUL.001G007000] or G_PHVUL.002G034000 [PHVUL.002G034000] | -
RXN66-526-D-glucopyranose-6-phosphate/WATER//ALPHA-GLUCOSE/Pi.52. | H2O + D-glucopyranose 6-phosphate => phosphate + alpha-D-glucopyranose | cytosol | - | G_PHVUL.002G004200 [PHVUL.002G004200] or G_PHVUL.002G004300 [PHVUL.002G004300] or G_PHVUL.001G078300 [PHVUL.001G078300] or G_PHVUL.009G221900 [PHVUL.009G221900] or G_PHVUL.009G169900 [PHVUL.009G169900] or G_PHVUL.003G126200 [PHVUL.003G126200] | -
GLUCOKIN-RXN-ALPHA-GLUCOSE/ATP//D-glucopyranose-6-phosphate/ADP/PROTON.58. | ATP + alpha-D-glucopyranose => H+ + ADP + D-glucopyranose 6-phosphate | cytosol | - | G_PHVUL.003G231300 [PHVUL.003G231300] or G_PHVUL.011G023700 [PHVUL.011G023700] or G_PHVUL.001G007000 [PHVUL.001G007000] or G_PHVUL.002G034000 [PHVUL.002G034000] | -
RXN66-526-D-glucopyranose-6-phosphate/WATER//GLC/Pi.42. | H2O + D-glucopyranose 6-phosphate => phosphate + beta-D-glucopyranose | cytosol | - | G_PHVUL.002G004200 [PHVUL.002G004200] or G_PHVUL.002G004300 [PHVUL.002G004300] or G_PHVUL.001G078300 [PHVUL.001G078300] or G_PHVUL.009G221900 [PHVUL.009G221900] or G_PHVUL.009G169900 [PHVUL.009G169900] or G_PHVUL.003G126200 [PHVUL.003G126200] | -
GLUCOKIN-RXN-GLC/ATP//GLC-6-P/ADP/PROTON.28. | ATP + beta-D-glucopyranose => H+ + ADP + beta-D-glucose 6-phosphate | cytosol | - | G_PHVUL.003G231300 [PHVUL.003G231300] or G_PHVUL.011G023700 [PHVUL.011G023700] or G_PHVUL.001G007000 [PHVUL.001G007000] or G_PHVUL.002G034000 [PHVUL.002G034000] | -
RXN66-526-GLC-6-P/WATER//GLC/Pi.22. | H2O + beta-D-glucose 6-phosphate => phosphate + beta-D-glucopyranose | cytosol | - | G_PHVUL.002G004200 [PHVUL.002G004200] or G_PHVUL.002G004300 [PHVUL.002G004300] or G_PHVUL.001G078300 [PHVUL.001G078300] or G_PHVUL.009G221900 [PHVUL.009G221900] or G_PHVUL.009G169900 [PHVUL.009G169900] or G_PHVUL.003G126200 [PHVUL.003G126200] | -
RXN-13470-CPD-14461/WATER//CPD-8097/GLC.30. | H2O + esculin <=> beta-D-glucopyranose + esculetin | cytosol | - | - | -
PGLUCISOM-RXN-GLC-6-P//FRUCTOSE-6P.21. | beta-D-glucose 6-phosphate <=> beta-D-fructofuranose 6-phosphate | cytosol | - | G_PHVUL.009G057500 [PHVUL.009G057500] or G_PHVUL.009G143550 [PHVUL.009G143550] or G_PHVUL.008G180200 [PHVUL.008G180200] or G_PHVUL.004G023500 [PHVUL.004G023500] | -
MANNPISOM-RXN-MANNOSE-6P//FRUCTOSE-6P.24. | alpha-D-mannopyranose 6-phosphate <=> beta-D-fructofuranose 6-phosphate | cytosol | - | G_PHVUL.008G006200 [PHVUL.008G006200] | -
SORB6PDEHYDROG-RXN-D-SORBITOL-6-P/NAD//FRUCTOSE-6P/NADH/PROTON.44. | NAD+ + D-sorbitol 6-phosphate <=> H+ + NADH + beta-D-fructofuranose 6-phosphate | cytosol | - | G_PHVUL.004G122700 [PHVUL.004G122700] | -
_2.7.1.90-RXN: 2.7.1.90-RXN | diphosphate + beta-D-fructofuranose 6-phosphate => H+ + phosphate + beta-D-fructose 1,6-bisphosphate | cytosol | 2.7.1.90 | G_PHVUL.003G009600 [PHVUL.003G009600] or G_PHVUL.003G082000 [PHVUL.003G082000] or G_PHVUL.008G128600 [PHVUL.008G128600] or G_PHVUL.004G111200 [PHVUL.004G111200] or G_PHVUL.006G145300 [PHVUL.006G145300] | -
PGLUCISOM-RXN-ALPHA-GLC-6-P//FRUCTOSE-6P.27. | alpha-D-glucose 6-phosphate <=> beta-D-fructofuranose 6-phosphate | cytosol | - | G_PHVUL.009G057500 [PHVUL.009G057500] or G_PHVUL.009G143550 [PHVUL.009G143550] or G_PHVUL.008G180200 [PHVUL.008G180200] or G_PHVUL.004G023500 [PHVUL.004G023500] | -
MANNPISOM-RXN-CPD-15711//FRUCTOSE-6P.23. | beta-D-mannopyranose 6-phosphate <=> beta-D-fructofuranose 6-phosphate | cytosol | - | G_PHVUL.008G006200 [PHVUL.008G006200] | -
MYO-INOSITOL-1-PHOSPHATE-SYNTHASE-RXN-GLC-6-P//1-L-MYO-INOSITOL-1-P.30. | beta-D-glucose 6-phosphate => 1D-myo-inositol 3-monophosphate | cytosol | - | G_PHVUL.001G251000 [PHVUL.001G251000] or G_PHVUL.002G261700 [PHVUL.002G261700] | -
GLU6PDEHYDROG-RXN-GLC-6-P/NADP//D-6-P-GLUCONO-DELTA-LACTONE/NADPH/PROTON.55. | NADP+ + beta-D-glucose 6-phosphate => H+ + NADPH + 6-phospho D-glucono-1,5-lactone | cytosol | - | G_PHVUL.010G143200 [PHVUL.010G143200] or G_PHVUL.008G016900 [PHVUL.008G016900] or G_PHVUL.008G148700 [PHVUL.008G148700] or G_PHVUL.004G057000 [PHVUL.004G057000] or G_PHVUL.001G223300 [PHVUL.001G223300] | -
RXN66-526-GLC-6-P/WATER//Glucopyranose/Pi.32. | H2O + beta-D-glucose 6-phosphate => phosphate + D-glucopyranose | cytosol | - | G_PHVUL.002G004200 [PHVUL.002G004200] or G_PHVUL.002G004300 [PHVUL.002G004300] or G_PHVUL.001G078300 [PHVUL.001G078300] or G_PHVUL.009G221900 [PHVUL.009G221900] or G_PHVUL.009G169900 [PHVUL.009G169900] or G_PHVUL.003G126200 [PHVUL.003G126200] | -
GLUCOKIN-RXN-Glucopyranose/ATP//ALPHA-GLC-6-P/ADP/PROTON.44. | ATP + D-glucopyranose => H+ + ADP + alpha-D-glucose 6-phosphate | cytosol | - | G_PHVUL.003G231300 [PHVUL.003G231300] or G_PHVUL.011G023700 [PHVUL.011G023700] or G_PHVUL.001G007000 [PHVUL.001G007000] or G_PHVUL.002G034000 [PHVUL.002G034000] | -
RXN66-526-ALPHA-GLC-6-P/WATER//Glucopyranose/Pi.38. | H2O + alpha-D-glucose 6-phosphate => phosphate + D-glucopyranose | cytosol | - | G_PHVUL.002G004200 [PHVUL.002G004200] or G_PHVUL.002G004300 [PHVUL.002G004300] or G_PHVUL.001G078300 [PHVUL.001G078300] or G_PHVUL.009G221900 [PHVUL.009G221900] or G_PHVUL.009G169900 [PHVUL.009G169900] or G_PHVUL.003G126200 [PHVUL.003G126200] | -
GLUCOKIN-RXN-Glucopyranose/ATP//GLC-6-P/ADP/PROTON.38. | ATP + D-glucopyranose => H+ + ADP + beta-D-glucose 6-phosphate | cytosol | - | G_PHVUL.003G231300 [PHVUL.003G231300] or G_PHVUL.011G023700 [PHVUL.011G023700] or G_PHVUL.001G007000 [PHVUL.001G007000] or G_PHVUL.002G034000 [PHVUL.002G034000] | -
RXN-16998-ALPHA-GLUCOSE-16-BISPHOSPHATE/Phosphoglucomutase//GLC-6-P/Phosphorylated-phosphoglucomutase.92. | alpha-glucose 1,6-bisphosphate + a phosphoglucomutase <=> beta-D-glucose 6-phosphate + a phosphorylated phosphoglucomutase | cytosol | - | G_PHVUL.007G064900 [PHVUL.007G064900] or G_PHVUL.007G094900 [PHVUL.007G094900] or G_PHVUL.002G318400 [PHVUL.002G318400] or G_PHVUL.002G096000 [PHVUL.002G096000] | -
PHOSPHOGLUCMUT-RXN-GLC-1-P//GLC-6-P.17. | alpha-D-glucopyranose 1-phosphate <=> beta-D-glucose 6-phosphate | cytosol | - | G_PHVUL.002G096000 [PHVUL.002G096000] or G_PHVUL.002G318400 [PHVUL.002G318400] or G_PHVUL.007G094900 [PHVUL.007G094900] or G_PHVUL.007G064900 [PHVUL.007G064900] | -
RXN-16998 | alpha-glucose 1,6-bisphosphate + a phosphoglucomutase <=> D-glucopyranose 6-phosphate + a phosphorylated phosphoglucomutase | cytosol | - | G_PHVUL.007G064900 [PHVUL.007G064900] or G_PHVUL.007G094900 [PHVUL.007G094900] or G_PHVUL.002G318400 [PHVUL.002G318400] or G_PHVUL.002G096000 [PHVUL.002G096000] | -
RXN-16997 | alpha-D-glucopyranose 1-phosphate + a phosphorylated phosphoglucomutase <=> alpha-glucose 1,6-bisphosphate + a phosphoglucomutase | cytosol | - | G_PHVUL.007G064900 [PHVUL.007G064900] or G_PHVUL.007G094900 [PHVUL.007G094900] or G_PHVUL.002G318400 [PHVUL.002G318400] or G_PHVUL.002G096000 [PHVUL.002G096000] | -
GLU6PDEHYDROG-RXN-ALPHA-GLC-6-P/NADP//D-6-P-GLUCONO-DELTA-LACTONE/NADPH/PROTON.61. | alpha-D-glucose 6-phosphate + NADP+ => H+ + NADPH + 6-phospho D-glucono-1,5-lactone | cytosol | - | G_PHVUL.010G143200 [PHVUL.010G143200] or G_PHVUL.008G016900 [PHVUL.008G016900] or G_PHVUL.008G148700 [PHVUL.008G148700] or G_PHVUL.004G057000 [PHVUL.004G057000] or G_PHVUL.001G223300 [PHVUL.001G223300] | -
_3.2.1.48-RXN-SUCROSE/WATER//BETA-D-FRUCTOSE/ALPHA-GLUCOSE.45.: 3.2.1.48-RXN-SUCROSE/WATER//BETA-D-FRUCTOSE/ALPHA-GLUCOSE.45. | H2O + sucrose => beta-D-fructofuranose + alpha-D-glucopyranose | cytosol | - | G_PHVUL.007G091300 [PHVUL.007G091300] or G_PHVUL.007G203100 [PHVUL.007G203100] or G_PHVUL.001G224200 [PHVUL.001G224200] or G_PHVUL.002G266600 [PHVUL.002G266600] | -
RXN-4705-CPD-4563/WATER//BIOCHANIN-A/GLC/PROTON.39. | H2O + biochanin A-7-O-glucoside => H+ + beta-D-glucopyranose + biochanin-A | cytosol | - | - | -
GLUCOSE-1-PHOSPHAT-RXN-GLC-1-P/WATER//GLC/Pi.22. | H2O + alpha-D-glucopyranose 1-phosphate => phosphate + beta-D-glucopyranose | cytosol | - | G_PHVUL.002G004200 [PHVUL.002G004200] or G_PHVUL.002G004300 [PHVUL.002G004300] or G_PHVUL.001G078300 [PHVUL.001G078300] or G_PHVUL.009G221900 [PHVUL.009G221900] or G_PHVUL.009G169900 [PHVUL.009G169900] or G_PHVUL.003G126200 [PHVUL.003G126200] | -
_15-OXOPROSTAGLANDIN-13-REDUCTASE-RXN-ALPHA-HYDROXY-915-DIOXOPROSTANOATE/NAD//HYDROXY-915-DIOXOPROSTA-13-ENOATE/NADH/PROTON.86.: 15-OXOPROSTAGLANDIN-13-REDUCTASE-RXN-ALPHA-HYDROXY-915-DIOXOPROSTANOATE/NAD//HYDROXY-915-DIOXOPROSTA-13-ENOATE/NADH/PROTON.86. | NAD+ + (5Z)-(15S)-11-alpha-hydroxy-9,15-dioxoprostanoate <=> H+ + NADH + 15-dehydro-prostaglandin E2 | cytosol | - | G_PHVUL.003G295600 [PHVUL.003G295600] | -
_15-OXOPROSTAGLANDIN-13-REDUCTASE-RXN-ALPHA-HYDROXY-915-DIOXOPROSTANOATE/NADP//HYDROXY-915-DIOXOPROSTA-13-ENOATE/NADPH/PROTON.88.: 15-OXOPROSTAGLANDIN-13-REDUCTASE-RXN-ALPHA-HYDROXY-915-DIOXOPROSTANOATE/NADP//HYDROXY-915-DIOXOPROSTA-13-ENOATE/NADPH/PROTON.88. | NADP+ + (5Z)-(15S)-11-alpha-hydroxy-9,15-dioxoprostanoate <=> H+ + NADPH + 15-dehydro-prostaglandin E2 | cytosol | - | G_PHVUL.003G295600 [PHVUL.003G295600] | -
RXN-11811 | H+ + ammonia <=> ammonium | cytosol | - | - | -
RXN-17900 | ammonium + phosphoribulosylformimino-AICAR-phosphate => H+ + H2O + 5-amino-1-(5-phospho-D-ribosyl)imidazole-4-carboxamide + D-erythro-imidazole-glycerol-phosphate | cytosol | - | G_PHVUL.006G046400 [PHVUL.006G046400] | -
RXN-10454 | (-)-jasmonoyl-L-isoleucine => (+)-7-epi-jasmonoyl-L-isoleucine | cytosol | - | - | -
RXN-18484 | H2O + (+)-7-epi-jasmonoyl-L-isoleucine => L-isoleucine + (+)-7-epi-jasmonate | cytosol | 3.5.1.127 | G_PHVUL.005G161700 [PHVUL.005G161700] or G_PHVUL.009G127200 [PHVUL.009G127200] or G_PHVUL.003G055600 [PHVUL.003G055600] or G_PHVUL.010G142600 [PHVUL.010G142600] or G_PHVUL.010G142700 [PHVUL.010G142700] | -
RXN-2962-S-HYDROXYMETHYLGLUTATHIONE/NADP//CPD-548/NADPH/PROTON.54. | NADP+ + S-(hydroxymethyl)glutathione => H+ + NADPH + S-formylglutathione | cytosol | - | G_PHVUL.007G154200 [PHVUL.007G154200] or G_PHVUL.001G167100 [PHVUL.001G167100] | -
NUCLEOTIDE-PYROPHOSPHATASE-RXN-CTP/WATER//CMP/PPI/PROTON.26. | H2O + CTP <=> H+ + diphosphate + CMP | cytosol | - | G_PHVUL.003G210800 [PHVUL.003G210800] or G_PHVUL.011G014800 [PHVUL.011G014800] or G_PHVUL.004G176900 [PHVUL.004G176900] or G_PHVUL.007G236950 [PHVUL.007G236950] or G_PHVUL.002G303900 [PHVUL.002G303900] | -
ENOYL-ACP-REDUCT-NADPH-RXN-Stearoyl-ACPs/NADP//NADPH/Octadec-2-enoyl-ACPs/PROTON.54. | H+ + a (2E)-octadec-2-enoyl-[acp] + NADPH => NADP+ + a stearoyl-[acp] | cytosol | - | G_PHVUL.L001386 [PHVUL.L001386] | -
ESTRADIOL-17-BETA-DEHYDROGENASE-RXN-CPD-352/NADP//ESTRONE/NADPH/PROTON.35. | NADP+ + 17beta-estradiol <=> H+ + NADPH + estrone | cytosol | - | G_PHVUL.002G285200 [PHVUL.002G285200] or G_PHVUL.002G285000 [PHVUL.002G285000] or G_PHVUL.002G285100 [PHVUL.002G285100] | -
ESTRADIOL-17-BETA-DEHYDROGENASE-RXN-CPD-352/NAD//ESTRONE/NADH/PROTON.33. | NAD+ + 17beta-estradiol <=> H+ + NADH + estrone | cytosol | - | G_PHVUL.002G285200 [PHVUL.002G285200] or G_PHVUL.002G285000 [PHVUL.002G285000] or G_PHVUL.002G285100 [PHVUL.002G285100] | -
NUCLEOTIDE-PYROPHOSPHATASE-RXN-UTP/WATER//UMP/PPI/PROTON.26. | H2O + UTP <=> H+ + diphosphate + UMP | cytosol | - | G_PHVUL.003G210800 [PHVUL.003G210800] or G_PHVUL.011G014800 [PHVUL.011G014800] or G_PHVUL.004G176900 [PHVUL.004G176900] or G_PHVUL.007G236950 [PHVUL.007G236950] or G_PHVUL.002G303900 [PHVUL.002G303900] | -
_5-NUCLEOTID-RXN-UMP/WATER//URIDINE/Pi.22.: 5-NUCLEOTID-RXN-UMP/WATER//URIDINE/Pi.22. | H2O + UMP => phosphate + uridine | cytosol | - | G_PHVUL.010G137700 [PHVUL.010G137700] or G_PHVUL.003G059600 [PHVUL.003G059600] or G_PHVUL.003G152500 [PHVUL.003G152500] or G_PHVUL.003G122300 [PHVUL.003G122300] or G_PHVUL.009G220400 [PHVUL.009G220400] or G_PHVUL.009G231200 [PHVUL.009G231200] or G_PHVUL.009G058000 [PHVUL.009G058000] or G_PHVUL.005G157500 [PHVUL.005G157500] or G_PHVUL.008G089100 [PHVUL.008G089100] or G_PHVUL.007G056000 [PHVUL.007G056000] or G_PHVUL.007G137100 [PHVUL.007G137100] or G_PHVUL.002G045800 [PHVUL.002G045800] | -
RXNQT-4150 | H2O + UMP => phosphate + uridine | cytosol | 3.1.3.5 | G_PHVUL.002G045800 [PHVUL.002G045800] or G_PHVUL.007G137100 [PHVUL.007G137100] or G_PHVUL.007G056000 [PHVUL.007G056000] or G_PHVUL.008G089100 [PHVUL.008G089100] or G_PHVUL.005G157500 [PHVUL.005G157500] or G_PHVUL.009G058000 [PHVUL.009G058000] or G_PHVUL.009G231200 [PHVUL.009G231200] or G_PHVUL.009G220400 [PHVUL.009G220400] or G_PHVUL.003G122300 [PHVUL.003G122300] or G_PHVUL.003G152500 [PHVUL.003G152500] or G_PHVUL.003G059600 [PHVUL.003G059600] or G_PHVUL.010G137700 [PHVUL.010G137700] | -